Organism: Pseudomonas aeruginosa
Category: Metabolite Pathway / Metabolic
Propagated by homology from SMP0002119

## Description
Lipoate is an essential cofactor for key enzymes of oxidative metabolism. Mechanism of lipoate biosynthesis is similar to biotin biosynthesis. Octanoyltransferase facilitates the tranfer of octanoate moiety from octanoate-ACP to particular lysyl residues in lipoate-dependent enzymes. This process regenerates the acyl-carrier in the process, and create an octanylated domains in lipoate-dependent enzymes. Lipoyl synthase combines with S-adenosyl-L-methionine to generate an active lipoylated domain by converting the octanoyl side chain to an active lipoyl. Lipoyl synthase also split S-Adenosyl methionine (AdoMet) into 5'-deoxyadenosyl radical (later becomes 5'-deoxyadenosine by abstracting a hydrogen from a C-H bond) and L-methionine. L-methionine will undergo S-Adenosyl-L-Methionine Biosynthesis.

Pathway: Lipoate Biosynthesis and Incorporation I (SMP0666911)